Nicotinate and nicotinamide metabolism - Cyanobacterium endosymbiont of Epithemia turgida
KEGG pathway ceo00760
Organism: Cyanobacterium endosymbiont of Epithemia turgida (Prokaryotes > Bacteria > Cyanobacteriota > unclassified Cyanobacteria)
Projected from a reference pathway through KEGG orthologs, so not all of it need apply to this organism.
Class: Metabolism > Metabolism of cofactors and vitamins

NAD biosynthesis, aspartate => quinolinate => NAD (module M00115, complete in this genome):
Step 1: L-Aspartate => Iminoaspartate. L-Aspartate + Oxygen <=> Iminoaspartate + Hydrogen peroxide (R00481, EC 1.4.3.16). Catalysed by L-aspartate oxidase: nadB (ETSB_1615).
Step 2: Iminoaspartate => Quinolinate. Quinolinate + 2 H2O + Orthophosphate <=> Iminoaspartate + Glycerone phosphate (R04292, EC 2.5.1.72). Catalysed by quinolinate synthase: nadA (ETSB_0151).
Step 3: Quinolinate => Nicotinate D-ribonucleotide. Nicotinate D-ribonucleotide + Diphosphate + CO2 <=> Quinolinate + 5-Phospho-alpha-D-ribose 1-diphosphate (R03348, EC 2.4.2.19). Catalysed by nicotinate-nucleotide pyrophosphorylase (carboxylating): nadC (ETSB_1087).
Step 4: Nicotinate D-ribonucleotide <=> Deamino-NAD+. ATP + Nicotinate D-ribonucleotide <=> Diphosphate + Deamino-NAD+ (R03005, EC 2.7.7.18). Catalysed by nicotinate-nucleotide adenylyltransferase: nadD (ETSB_1527).
Step 5: Deamino-NAD+ => NAD+. ATP + Deamino-NAD+ + L-Glutamine + H2O <=> AMP + Diphosphate + NAD+ + L-Glutamate (R00257, EC 6.3.5.1). Catalysed by NAD+ synthase (glutamine-hydrolysing): ETSB_1529.

Further reactions:
* Nicotinate D-ribonucleotide => Nicotinate D-ribonucleoside. Nicotinate D-ribonucleotide + H2O <=> Nicotinate D-ribonucleoside + Orthophosphate (R03346, EC 3.1.3.5). Catalysed by 5'/3'-nucleotidase: surE (ETSB_1164).
* Nicotinamide D-ribonucleotide <=> NAD+. ATP + Nicotinamide D-ribonucleotide <=> Diphosphate + NAD+ (R00137, EC 2.7.7.18). Catalysed by nicotinate-nucleotide adenylyltransferase: nadD.
* NAD+ => NADP+. ATP + NAD+ <=> ADP + NADP+ (R00104, EC 2.7.1.23). Catalysed by NAD+ kinase: ppnK (ETSB_0273).
* NAD+ <=> NADP+. NADPH + NAD+ + H+ <=> NADP+ + NADH + H+ (R13176, EC 7.1.1.1). Catalysed by proton-translocating NAD(P)+ transhydrogenase subunit alpha: pntA-2 (ETSB_0317), pntA-1 (ETSB_0318); proton-translocating NAD(P)+ transhydrogenase subunit beta: pntB (ETSB_0316).
* Nicotinamide D-ribonucleotide => Nicotinamide-beta-riboside. Nicotinamide D-ribonucleotide + H2O <=> Nicotinamide-beta-riboside + Orthophosphate (R02323, EC 3.1.3.5). Catalysed by 5'/3'-nucleotidase: surE.

Modules complete in this genome:
* NAD biosynthesis, aspartate => quinolinate => NAD (M00115)
